# Quorum sensing - Candidatus Arthromitus sp. SFB-mouse-NL
KEGG pathway aso02024
Organism: Candidatus Arthromitus sp. SFB-mouse-NL (Prokaryotes > Bacteria > Clostridia > Neoarthromitus)
Derived from the reference map by orthology, which does not show that the pathway is active here.
Class: Cellular Processes > Cellular community - prokaryotes

[Genes]
  oppA4 (SFBmNL_01149): Oligopeptide ABC transporter, periplasmic oligopeptide-binding protein OppA [K15580]
  oppA1 (SFBmNL_00485): Oligopeptide ABC transporter, periplasmic oligopeptide-binding protein OppA [K02035]
  oppA2 (SFBmNL_00487): Oligopeptide ABC transporter, periplasmic oligopeptide-binding protein OppA [K02035]
  oppA3 (SFBmNL_01097): Oligopeptide ABC transporter, periplasmic oligopeptide-binding protein OppA [K02035]
  oppB (SFBmNL_00481): Oligopeptide transport system permease protein OppB [K02033]
  oppC (SFBmNL_00482): Oligopeptide transport system permease protein OppC [K02034]
  oppD (SFBmNL_00483): Oligopeptide transport ATP-binding protein OppD [K02031]
  oppF (SFBmNL_00484): Oligopeptide transport ATP-binding protein OppF [K02032]
  oxaA (SFBmNL_01649): Inner membrane protein translocase component [K03217]
  SFBmNL_00655: Hypothetical protein [K01318; EC 3.4.21.19]
  secE (SFBmNL_01481): Preprotein translocase subunit SecE [K03073]
  secG (SFBmNL_00213): Preprotein translocase subunit SecG [K03075]
  secY (SFBmNL_01448): Preprotein translocase secY subunit [K03076]
  yajC (SFBmNL_00938): Preprotein translocase subunit YajC [K03210]
  secA (SFBmNL_01333): Protein export cytoplasm protein SecA ATPase RNA helicase [K03070; EC 7.4.2.8]
  ftsY (SFBmNL_00706): Signal recognition particle receptor protein FtsY [K03110]
  ffh (SFBmNL_00708): Signal recognition particle, subunit Ffh [K03106; EC 3.6.5.4]
  spo0A (SFBmNL_00701): Stage 0 sporulation regulator Spo0A [K07699]
  SFBmNL_00336: Broad-substrate range phospholipase C [K01114; EC 3.1.4.3]
  SFBmNL_00653: Hypothetical protein
